Nucleotide metabolism - Stenotrophomonas forensis
KEGG pathway sfoe01232
Organism: Stenotrophomonas forensis (Prokaryotes > Bacteria > other Gammaproteobacteria > Stenotrophomonas)
The steps and any description are KEGG's general ones. This genome's genes are matched to them by orthology.
Only part of this genome's gene assignments is listed here.
Class: Pathway map

Guanine ribonucleotide biosynthesis, IMP => GDP,GTP (module M00050, complete in this genome):
(1) IMP => Xanthosine 5'-phosphate. IMP + NAD+ + H2O <=> Xanthosine 5'-phosphate + NADH + H+ (R01130, EC 1.1.1.205). Catalysed by IMP dehydrogenase: guaB (K5L94_09940).
(2) Xanthosine 5'-phosphate => GMP. ATP + Xanthosine 5'-phosphate + Ammonia <=> AMP + Diphosphate + GMP (R01230, EC 6.3.5.2). Catalysed by GMP synthase (glutamine-hydrolysing): K5L94_21655. Alternatively: ATP + Xanthosine 5'-phosphate + L-Glutamine + H2O <=> AMP + Diphosphate + GMP + L-Glutamate (R01231, EC 6.3.5.2). Catalysed by GMP synthase (glutamine-hydrolysing): K5L94_21655.
(3) GMP <=> GDP. ATP + GMP <=> ADP + GDP (R00332, EC 2.7.4.8). Catalysed by guanylate kinase: gmk (K5L94_18045).
(4) GDP <=> GTP. ATP + GDP <=> ADP + GTP (R00330, EC 2.7.4.6). Catalysed by nucleoside-diphosphate kinase: ndk (K5L94_09880).

Pyrimidine deoxyribonucleotide biosynthesis, UDP => dTTP (module M00938, complete in this genome):
(1) UDP <=> dUDP. Reaction R02018.
(2) dUDP <=> dUTP. ATP + dUDP <=> ADP + dUTP (R02331, EC 2.7.4.6). Catalysed by nucleoside-diphosphate kinase: ndk.
(3) dUTP => dUMP. dUTP + H2O <=> dUMP + Diphosphate (R02100, EC 3.6.1.23). Catalysed by dUTP diphosphatase: dut (K5L94_01460).
(4) dUMP => dTMP. dUMP + 5,10-Methylenetetrahydrofolate <=> Dihydrofolate + dTMP (R02101, EC 2.1.1.45). Catalysed by thymidylate synthase: K5L94_03485.
(5) dTMP => dTDP. ATP + dTMP <=> ADP + dTDP (R02094, EC 2.7.4.9). Catalysed by dTMP kinase: tmk (K5L94_04665).
(6) dTDP <=> dTTP. ATP + dTDP <=> ADP + dTTP (R02093, EC 2.7.4.6). Catalysed by nucleoside-diphosphate kinase: ndk.

Adenine ribonucleotide biosynthesis, IMP => ADP,ATP (module M00049, complete in this genome):
(1) IMP => N6-(1,2-Dicarboxyethyl)-AMP. GTP + IMP + L-Aspartate <=> GDP + Orthophosphate + N6-(1,2-Dicarboxyethyl)-AMP (R01135, EC 6.3.4.4). Catalysed by adenylosuccinate synthase: K5L94_16770.
(2) N6-(1,2-Dicarboxyethyl)-AMP => AMP. N6-(1,2-Dicarboxyethyl)-AMP <=> Fumarate + AMP (R01083, EC 4.3.2.2). Catalysed by adenylosuccinate lyase: purB (K5L94_14770).
(3) AMP <=> ADP. Reaction R00127 or R00333.
(4) ADP <=> ATP. ATP + NDP <=> ADP + Nucleoside triphosphate (R00331, EC 2.7.4.6). Catalysed by nucleoside-diphosphate kinase: ndk.

Deoxyribonucleotide biosynthesis, ADP/GDP/CDP/UDP => dATP/dGTP/dCTP/dUTP (module M00053, partly present):
(1) ADP => dADP. Reaction R02017.
(2) dADP <=> dATP. ATP + dADP <=> ADP + dATP (R01137, EC 2.7.4.6). Catalysed by nucleoside-diphosphate kinase: ndk.
(3) New starting compound: GDP => dGDP. Reaction R02019.
(4) dGDP <=> dGTP. ATP + dGDP <=> ADP + dGTP (R01857, EC 2.7.4.6). Catalysed by nucleoside-diphosphate kinase: ndk.
(5) New starting compound: CDP => dCDP. Reaction R02024.
(6) dCDP <=> dCTP. ATP + dCDP <=> ADP + dCTP (R02326, EC 2.7.4.6). Catalysed by nucleoside-diphosphate kinase: ndk.
(7) New starting compound: UDP <=> dUDP. Reaction R02018.
(8) dUDP <=> dUTP. Reaction R02331 (ndk), as in step 2 of module M00938.

Adenine ribonucleotide degradation, AMP => Urate (module M00958, partly present):
(1) AMP => IMP. Reaction R00181.
(2) IMP => Inosine. IMP + H2O <=> Inosine + Orthophosphate (R01126, EC 3.1.3.5). Catalysed by 5'/3'-nucleotidase: surE (K5L94_08900).
(3) From the substrate of step 1: AMP => Adenosine. AMP + H2O <=> Adenosine + Orthophosphate (R00183, EC 3.1.3.5). Catalysed by 5'/3'-nucleotidase: surE.
(4) Adenosine => Inosine. Adenosine + H2O <=> Inosine + Ammonia (R01560, EC 3.5.4.4). Catalysed by purine-nucleoside/S-methyl-5'-thioadenosine phosphorylase / adenosine deaminase: pgeF (K5L94_17530).
(5) Inosine <=> Hypoxanthine. Inosine + Orthophosphate <=> Hypoxanthine + alpha-D-Ribose 1-phosphate (R01863, EC 2.4.2.1). Catalysed by purine-nucleoside/S-methyl-5'-thioadenosine phosphorylase / adenosine deaminase: pgeF.
(6) Hypoxanthine => Xanthine. Reaction R01768 or R01769.
(7) Xanthine => Urate. Reaction R02103 or R02107.

Pyrimidine ribonucleotide biosynthesis, UMP => UDP/UTP,CDP/CTP (module M00052, partly present):
(1) UMP <=> UDP. ATP + UMP <=> ADP + UDP (R00158, EC 2.7.4.22). Catalysed by uridylate kinase: pyrH (K5L94_07045).
(2) UDP <=> UTP. ATP + UDP <=> ADP + UTP (R00156, EC 2.7.4.6). Catalysed by nucleoside-diphosphate kinase: ndk.
(3) UTP => CTP. Reaction R00571 or R00573.
(4) CTP <=> CDP. ATP + CDP <=> ADP + CTP (R00570, EC 2.7.4.6). Catalysed by nucleoside-diphosphate kinase: ndk.

Guanine ribonucleotide degradation, GMP => Urate (module M00959, partly present):
(1) GMP => Guanosine. GMP + H2O <=> Guanosine + Orthophosphate (R01227, EC 3.1.3.5). Catalysed by 5'/3'-nucleotidase: surE.
(2) Guanosine <=> Guanine. Guanosine + Orthophosphate <=> Guanine + alpha-D-Ribose 1-phosphate (R02147, EC 2.4.2.1). Catalysed by purine-nucleoside/S-methyl-5'-thioadenosine phosphorylase / adenosine deaminase: pgeF.
(3) Guanine => Xanthine. Reaction R01676.
(4) Xanthine => Urate. Reaction R02103 or R02107.

Further reactions:
AMP => Adenine. AMP + H2O <=> Adenine + D-Ribose 5-phosphate (R00182, EC 3.2.2.4). Catalysed by pyrimidine/purine-5'-nucleotide nucleosidase: ppnN (K5L94_07650).
dGMP => Deoxyguanosine. dGMP + H2O <=> Deoxyguanosine + Orthophosphate (R01968, EC 3.1.3.5). Catalysed by 5'/3'-nucleotidase: surE.
dGMP <=> dGDP. ATP + dGMP <=> ADP + dGDP (R02090, EC 2.7.4.8). Catalysed by guanylate kinase: gmk.
CMP => Cytosine. CMP + H2O <=> Cytosine + D-Ribose 5-phosphate (R00510, EC 3.2.2.10). Catalysed by pyrimidine/purine-5'-nucleotide nucleosidase: ppnN.
Uracil => UMP. UMP + Diphosphate <=> Uracil + 5-Phospho-alpha-D-ribose 1-diphosphate (R00966, EC 2.4.2.9). Catalysed by uracil phosphoribosyltransferase: upp (K5L94_09415).
UMP => Uridine. UMP + H2O <=> Uridine + Orthophosphate (R00963, EC 3.1.3.5). Catalysed by 5'/3'-nucleotidase: surE.
UMP => Uracil. UMP + H2O <=> Uracil + D-Ribose 5-phosphate (R12955, EC 3.2.2.10). Catalysed by pyrimidine/purine-5'-nucleotide nucleosidase: ppnN.
CMP => Cytidine. CMP + H2O <=> Cytidine + Orthophosphate (R00511, EC 3.1.3.5). Catalysed by 5'/3'-nucleotidase: surE.
CMP <=> CDP. ATP + CMP <=> ADP + CDP (R00512, EC 2.7.4.25). Catalysed by CMP/dCMP kinase: cmk (K5L94_09825).
dUMP => dUDP. ATP + dUMP <=> ADP + dUDP (R02098, EC 2.7.4.9). Catalysed by dTMP kinase: tmk.
dUMP => Deoxyuridine. dUMP + H2O <=> Deoxyuridine + Orthophosphate (R02102, EC 3.1.3.5). Catalysed by 5'/3'-nucleotidase: surE.
dCMP => Deoxycytidine. dCMP + H2O <=> Deoxycytidine + Orthophosphate (R01664, EC 3.1.3.5). Catalysed by 5'/3'-nucleotidase: surE.
dCMP <=> dCDP. ATP + dCMP <=> ADP + dCDP (R01665, EC 2.7.4.25). Catalysed by CMP/dCMP kinase: cmk.
dCTP => dUTP. dCTP + H2O <=> dUTP + Ammonia (R02325, EC 3.5.4.13). Catalysed by dCTP deaminase: dcd (K5L94_16040).
dTMP => Thymidine. dTMP + H2O <=> Thymidine + Orthophosphate (R01569, EC 3.1.3.5). Catalysed by 5'/3'-nucleotidase: surE.
dTMP => Thymine. dTMP + H2O <=> Thymine + 2-Deoxy-D-ribose 1-phosphate (R12956, EC 3.2.2.10). Catalysed by pyrimidine/purine-5'-nucleotide nucleosidase: ppnN.
dTTP => dTMP. dTTP + H2O <=> dTMP + Diphosphate (R11323, EC 3.6.1.9). Catalysed by nucleoside triphosphate diphosphatase: mazG (K5L94_17080).
Adenosine <=> Adenine. Adenosine + Orthophosphate <=> Adenine + alpha-D-Ribose 1-phosphate (R01561, EC 2.4.2.1). Catalysed by purine-nucleoside/S-methyl-5'-thioadenosine phosphorylase / adenosine deaminase: pgeF.
Xanthosine 5'-phosphate => Xanthosine. Xanthosine 5'-phosphate + H2O <=> Xanthosine + Orthophosphate (R02719, EC 3.1.3.5). Catalysed by 5'/3'-nucleotidase: surE.
ATP => AMP. ATP + H2O <=> AMP + Diphosphate (R00087, EC 3.6.1.9). Catalysed by nucleoside triphosphate diphosphatase: mazG.
GTP => GMP. GTP + H2O <=> GMP + Diphosphate (R00426, EC 3.6.1.9). Catalysed by nucleoside triphosphate diphosphatase: mazG.
UTP => UMP. UTP + H2O <=> UMP + Diphosphate (R00662, EC 3.6.1.9, 3.6.1.-). Catalysed by nucleoside triphosphate diphosphatase: mazG; UTP pyrophosphatase: K5L94_16445.
CTP => CMP. CTP + H2O <=> CMP + Diphosphate (R00515, EC 3.6.1.9). Catalysed by nucleoside triphosphate diphosphatase: mazG.
XTP => Xanthosine 5'-phosphate. XTP + H2O <=> Xanthosine 5'-phosphate + Diphosphate (R02720, EC 3.6.1.66). Catalysed by XTP/dITP diphosphohydrolase: rdgB (K5L94_18105).
dIDP <=> dITP. ATP + dIDP <=> ADP + dITP (R03530, EC 2.7.4.6). Catalysed by nucleoside-diphosphate kinase: ndk.
dITP => 2'-Deoxyinosine 5'-phosphate. dITP + H2O <=> 2'-Deoxyinosine 5'-phosphate + Diphosphate (R03531, EC 3.6.1.66). Catalysed by XTP/dITP diphosphohydrolase: rdgB.
2'-Deoxyinosine 5'-phosphate => Deoxyinosine. 2'-Deoxyinosine 5'-phosphate + H2O <=> Deoxyinosine + Orthophosphate (R12958, EC 3.1.3.5). Catalysed by 5'/3'-nucleotidase: surE.
IDP <=> ITP. ATP + IDP <=> ADP + ITP (R00722, EC 2.7.4.6). Catalysed by nucleoside-diphosphate kinase: ndk.
dAMP => Deoxyadenosine. dAMP + H2O <=> Deoxyadenosine + Orthophosphate (R02088, EC 3.1.3.5). Catalysed by 5'/3'-nucleotidase: surE.

Modules complete in this genome:
Adenine ribonucleotide biosynthesis, IMP => ADP,ATP (M00049)
Guanine ribonucleotide biosynthesis, IMP => GDP,GTP (M00050)
Pyrimidine deoxyribonucleotide biosynthesis, UDP => dTTP (M00938)
